Glycerophospholipid metabolism in Bacillus licheniformis DSM 13 = ATCC 14580
Subsystem of KBase model GCF_000011645.1, a genome-scale metabolic model of Bacillus licheniformis DSM 13 = ATCC 14580. It holds 99 reactions and 17 genes.
The model file names no subsystems; reactions are grouped by the subsystem or pathway that their identifiers have in BiGG, VMH, KEGG or MetaCyc, so a group may be only a fragment of its pathway.

- H2O + 1-Acyl-sn-glycero-3-phosphoethanolamine hexadec-9-enoyl ⇌ H+ + Glycerophosphoethanolamine + hexadecenoate in the cytosol. Lysophospholipase L1 (2-acylglycerophosphoethanolamine, n-C16:1) (periplasm) (EC 3.1.1.5), encoded by TRNA_RS37275.
- H2O + 2-Acyl-sn-glycero-3-phosphoethanolamine dodecanoyl ⇌ H+ + Glycerophosphoethanolamine + ddca in the cytosol. Lysophospholipase L2 (2-acylglycerophosphoethanolamine, n-C12:0) (EC 3.1.1.5), encoded by TRNA_RS37275.
- H2O + L-2-Lysophosphatidylethanolamine ⇌ H+ + Glycerophosphoethanolamine + octadecenoate in the cytosol. Lysophospholipase L1 (2-acylglycerophosphoethanolamine, n-C18:1) (periplasm) (EC 3.1.1.5), encoded by TRNA_RS37275.
- H2O + 2-Acyl-sn-glycero-3-phosphoethanolamine (n-C16:0) ⇌ H+ + Palmitate + Glycerophosphoethanolamine in the cytosol. Lysophospholipase L2 (2-acylglycerophosphoethanolamine, n-C16:0) (EC 3.1.1.5), encoded by TRNA_RS37275.
- H2O + 1-hexadecanoyl-sn-glycerol 3-phosphate ⇌ 2 H+ + Glycerol-3-phosphate + Palmitate in the cytosol. Lysophospholipase L1 (2-acylglycerophosphotidate, n-C16:0) (periplasm) (EC 3.1.1.5), encoded by TRNA_RS37275.
- H2O + 2-dodecanoyl-sn-glycerol 3-phosphate ⇌ 2 H+ + Glycerol-3-phosphate + ddca in the cytosol. Lysophospholipase L2 (2-acylglycerophosphotidate, n-C12:0) (EC 3.1.1.5), encoded by TRNA_RS37275.
- H2O + 1-dodecanoyl-sn-glycerol 3-phosphate ⇌ H+ + Glycerol-3-phosphate + ddca in the cytosol. Lysophospholipase L1 (2-acylglycerophosphotidate, n-C12:0) (periplasm) (EC 3.1.1.5), encoded by TRNA_RS37275.
- H2O + 2-octadec-11-enoyl-sn-glycerol 3-phosphate ⇌ 2 H+ + Glycerol-3-phosphate + octadecenoate in the cytosol. Lysophospholipase L2 (2-acylglycerophosphotidate, n-C18:1) (EC 3.1.1.5), encoded by TRNA_RS37275.
- H2O + 1-octadec-11-enoyl-sn-glycerol 3-phosphate ⇌ 2 H+ + Glycerol-3-phosphate + octadecenoate in the cytosol. Lysophospholipase L1 (2-acylglycerophosphotidate, n-C18:1) (periplasm) (EC 3.1.1.5), encoded by TRNA_RS37275.
- NADP + Glycerol-3-phosphate ⇌ NADPH + H+ + Glycerone-phosphate in the cytosol. sn-Glycerol-3-phosphate:NADP+ 2-oxidoreductase (EC 1.1.1.94), encoded by TRNA_RS33515.
- NAD + Glycerol-3-phosphate ⇌ NADH + H+ + Glycerone-phosphate in the cytosol. sn-Glycerol-3-phosphate:NAD+ 2-oxidoreductase (EC 1.1.1.8, 1.1.1.94), encoded by TRNA_RS33515.
- FAD + H+ + Glycerol-3-phosphate ⇌ Glycerone-phosphate + FADH2 in the cytosol. sn-Glycerol-3-phosphate:(acceptor) 2-oxidoreductase (EC 1.1.5.3, 1.1.99.5), encoded by TRNA_RS26445.
- H+ + Glycerol-3-phosphate + Octadecanoyl-ACP → ACP + 1-octadecanoyl-sn-glycerol 3-phosphate in the cytosol. glycerol-3-phosphate acyltransferase (C18:0) (EC 2.3.1.15), encoded by TRNA_RS30460 and TRNA_RS31680.
- H2O + 1-octadecanoyl-sn-glycerol 3-phosphate ⇌ H+ + Glycerol-3-phosphate + ocdca in the cytosol. Lysophospholipase L1 (2-acylglycerophosphotidate, n-C18:0) (periplasm) (EC 3.1.1.5), encoded by TRNA_RS37275.
- Glycerol-3-phosphate + CDP-1,2-dihexadecanoylglycerol ⇌ CMP + Phosphatidylglycerophosphate dihexadecanoyl in the cytosol. Phosphatidylglycerol synthase (n-C16:0) (EC 2.7.8.5), encoded by TRNA_RS30990.
- Glycerol-3-phosphate + CDP-1,2-dioctadec-11-enoylglycerol ⇌ CMP + Phosphatidylglycerophosphate dioctadec-11-enoyl in the cytosol. Phosphatidylglycerol synthase (n-C18:1) (EC 2.7.8.5), encoded by TRNA_RS30990.
- H2O + 2-octadecanoyl-sn-glycerol 3-phosphate ⇌ 2 H+ + Glycerol-3-phosphate + ocdca in the cytosol. Lysophospholipase L2 (2-acylglycerophosphotidate, n-C18:0) (EC 3.1.1.5), encoded by TRNA_RS37275.
- H2O + 2-hexadec-9-enoyl-sn-glycerol 3-phosphate ⇌ 2 H+ + Glycerol-3-phosphate + hexadecenoate in the cytosol. Lysophospholipase L2 (2-acylglycerophosphotidate, n-C16:1) (EC 3.1.1.5), encoded by TRNA_RS37275.
- Glycerol-3-phosphate + Dodecanoyl-ACP → ACP + 1-dodecanoyl-sn-glycerol 3-phosphate in the cytosol. glycerol-3-phosphate acyltransferase (C12:0) (EC 2.3.1.15), encoded by TRNA_RS30460 and TRNA_RS31680.
- H+ + Dodecanoyl-ACP + 1-dodecanoyl-sn-glycerol 3-phosphate → ACP + 1,2-didodecanoyl-sn-glycerol 3-phosphate in the cytosol. 1-tetradecanoyl-sn-glycerol 3-phosphate O-acyltransferase (n-C12:0) (EC 2.3.1.51), encoded by TRNA_RS26580.
- CTP + 1,2-didodecanoyl-sn-glycerol 3-phosphate ⇌ PPi + H+ + CDP-1,2-didodecanoylglycerol in the cytosol. CDP-diacylglycerol synthetase (n-C12:0) (EC 2.7.7.41), encoded by TRNA_RS30785.
- L-Serine + CDP-1,2-didodecanoylglycerol → CMP + 2 H+ + phosphatidylserine didodecanoyl in the cytosol. Phosphatidylserine syntase (n-C12:0) (EC 2.7.8.8), encoded by TRNA_RS37955.
- 2 H+ + phosphatidylserine didodecanoyl ⇌ CO2 + phosphatidylethanolamine didodecanoyl in the cytosol. Phosphatidylserine decarboxylase (n-C12:0) (EC 4.1.1.65), encoded by TRNA_RS37965.
- Glycerol-3-phosphate + CDP-1,2-didodecanoylglycerol ⇌ CMP + Phosphatidylglycerophosphate didodecanoyl in the cytosol. Phosphatidylglycerol synthase (n-C12:0) (EC 2.7.8.5), encoded by TRNA_RS30990.
- ATP + 1,2-Diacyl-sn-glycerol didodecanoyl ⇌ ADP + 1,2-didodecanoyl-sn-glycerol 3-phosphate in the cytosol. diacylglycerol kinase (n-C12:0) (EC 2.7.1.107), encoded by TRNA_RS34980.
- Glycerol-3-phosphate + CDP-1,2-dioctadecanoylglycerol ⇌ CMP + Phosphatidylglycerophosphate dioctadecanoyl in the cytosol. Phosphatidylglycerol synthase (n-C18:0) (EC 2.7.8.5), encoded by TRNA_RS30990.
- H2O + Phosphatidylglycerophosphate dioctadecanoyl → Phosphate + H+ + Phosphatidylglycerol dioctadecanoyl in the cytosol. phosphatidylglycerol phosphate phosphatase (n-C18:0) (EC 3.1.3.27), no gene assigned.
- H2O + 2-hexadecanoyl-sn-glycerol 3-phosphate ⇌ 2 H+ + Glycerol-3-phosphate + Palmitate in the cytosol. Lysophospholipase L2 (2-acylglycerophosphotidate, n-C16:0) (EC 3.1.1.5), encoded by TRNA_RS37275.
- Glycerol-3-phosphate + Myristoyl-ACP → ACP + 1-tetradecanoyl-sn-glycerol 3-phosphate in the cytosol. glycerol-3-phosphate acyltransferase (C14:0) (EC 2.3.1.15), encoded by TRNA_RS30460 and TRNA_RS31680.
- H+ + Myristoyl-ACP + 1-tetradecanoyl-sn-glycerol 3-phosphate → ACP + 1,2-ditetradecanoyl-sn-glycerol 3-phosphate in the cytosol. 1-tetradecanoyl-sn-glycerol 3-phosphate O-acyltransferase (n-C14:0) (EC 2.3.1.51), encoded by TRNA_RS26580.
- CTP + 1,2-ditetradecanoyl-sn-glycerol 3-phosphate ⇌ PPi + H+ + CDP-1,2-ditetradecanoylglycerol in the cytosol. CDP-diacylglycerol synthetase (n-C14:0) (EC 2.7.7.41), encoded by TRNA_RS30785.
- L-Serine + CDP-1,2-ditetradecanoylglycerol → CMP + 2 H+ + phosphatidylserine ditetradecanoyl in the cytosol. Phosphatidylserine syntase (n-C14:0) (EC 2.7.8.8), encoded by TRNA_RS37955.
- 2 H+ + phosphatidylserine ditetradecanoyl ⇌ CO2 + phosphatidylethanolamine ditetradecanoyl in the cytosol. Phosphatidylserine decarboxylase (n-C14:0) (EC 4.1.1.65), encoded by TRNA_RS37965.
- Glycerol-3-phosphate + CDP-1,2-ditetradecanoylglycerol ⇌ CMP + Phosphatidylglycerophosphate ditetradecanoyl in the cytosol. Phosphatidylglycerol synthase (n-C14:0) (EC 2.7.8.5), encoded by TRNA_RS30990.
- ATP + 1,2-Diacyl-sn-glycerol ditetradecanoyl ⇌ ADP + 1,2-ditetradecanoyl-sn-glycerol 3-phosphate in the cytosol. diacylglycerol kinase (n-C14:0) (EC 2.7.1.107), encoded by TRNA_RS34980.
- H2O + 1-tetradecanoyl-sn-glycerol 3-phosphate ⇌ H+ + Glycerol-3-phosphate + Myristic acid in the cytosol. Lysophospholipase L1 (2-acylglycerophosphotidate, n-C14:0) (periplasm) (EC 3.1.1.5), encoded by TRNA_RS37275.
- 2 H+ + Glycerol-3-phosphate + Octadecenoyl-ACP → ACP + 1-octadec-11-enoyl-sn-glycerol 3-phosphate in the cytosol. glycerol-3-phosphate acyltransferase (C18:1) (EC 2.3.1.15), encoded by TRNA_RS30460 and TRNA_RS31680.
- H+ + Octadecenoyl-ACP + 1-octadec-11-enoyl-sn-glycerol 3-phosphate → ACP + 1,2-dioctadec-11-enoyl-sn-glycerol 3-phosphate in the cytosol. 1-octadec-7-enoyl-sn-glycerol 3-phosphate O-acyltransferase (n-C18:1) (EC 2.3.1.51), encoded by TRNA_RS26580.
- ATP + 1,2-Diacyl-sn-glycerol dioctadec-11-enoyl ⇌ ADP + 1,2-dioctadec-11-enoyl-sn-glycerol 3-phosphate in the cytosol. diacylglycerol kinase (n-C18:1) (EC 2.7.1.107), encoded by TRNA_RS34980.
- CTP + 1,2-dioctadec-11-enoyl-sn-glycerol 3-phosphate ⇌ PPi + H+ + CDP-1,2-dioctadec-11-enoylglycerol in the cytosol. CDP-diacylglycerol synthetase (n-C18:1) (EC 2.7.7.41), encoded by TRNA_RS30785.
- L-Serine + CDP-1,2-dioctadec-11-enoylglycerol → CMP + 2 H+ + phosphatidylserine dioctadec-11-enoyl in the cytosol. Phosphatidylserine syntase (n-C18:1) (EC 2.7.8.8), encoded by TRNA_RS37955.
- 2 H+ + phosphatidylserine dioctadec-11-enoyl ⇌ CO2 + phosphatidylethanolamine dioctadec-11-enoyl in the cytosol. Phosphatidylserine decarboxylase (n-C18:1) (EC 4.1.1.65), encoded by TRNA_RS37965.
- Glycerol-3-phosphate + CDP-1,2-ditetradec-7-enoylglycerol ⇌ CMP + Phosphatidylglycerophosphate ditetradec-7-enoyl in the cytosol. Phosphatidylglycerol synthase (n-C14:1) (EC 2.7.8.5), encoded by TRNA_RS30990.
- CTP + Glycerol-3-phosphate ⇌ PPi + CDPglycerol in the cytosol. CTP:sn-glycerol-3-phosphate cytidylyltransferase (EC 2.7.7.39), encoded by TRNA_RS40280.
- H2O + 2-tetradecanoyl-sn-glycerol 3-phosphate ⇌ 2 H+ + Glycerol-3-phosphate + Myristic acid in the cytosol. Lysophospholipase L2 (2-acylglycerophosphotidate, n-C14:0) (EC 3.1.1.5), encoded by TRNA_RS37275.
- 2 H+ + Glycerol-3-phosphate + Tetradecenoyl-ACP → ACP + 1-tetradec-7-enoyl-sn-glycerol 3-phosphate in the cytosol. glycerol-3-phosphate acyltransferase (C14:1) (EC 2.3.1.15), encoded by TRNA_RS30460 and TRNA_RS31680.
- H2O + 1-tetradec-7-enoyl-sn-glycerol 3-phosphate → 2 H+ + Glycerol-3-phosphate + tetradecenoate in the cytosol. Lysophospholipase L1 (2-acylglycerophosphotidate, n-C14:1) (periplasm) (EC 3.1.1.5), encoded by TRNA_RS37275.
- 2 H+ + Glycerol-3-phosphate + Hexadecenoyl-ACP → ACP + 1-hexadec-9-enoyl-sn-glycerol 3-phosphate in the cytosol. glycerol-3-phosphate acyltransferase (C16:1) (EC 2.3.1.15), encoded by TRNA_RS30460 and TRNA_RS31680.
- H+ + Hexadecenoyl-ACP + 1-hexadec-9-enoyl-sn-glycerol 3-phosphate → ACP + 1,2-dihexadec-9-enoyl-sn-glycerol 3-phosphate in the cytosol. 1-hexadec-7-enoyl-sn-glycerol 3-phosphate O-acyltransferase (n-C16:1) (EC 2.3.1.51), encoded by TRNA_RS26580.
- CTP + 1,2-dihexadec-9-enoyl-sn-glycerol 3-phosphate ⇌ PPi + H+ + CDP-1,2-dihexadec-9-enoylglycerol in the cytosol. CDP-diacylglycerol synthetase (n-C16:1) (EC 2.7.7.41), encoded by TRNA_RS30785.
- L-Serine + CDP-1,2-dihexadec-9-enoylglycerol → CMP + 2 H+ + phosphatidylserine dihexadec-9-enoyl in the cytosol. Phosphatidylserine syntase (n-C16:1) (EC 2.7.8.8), encoded by TRNA_RS37955.
- 2 H+ + phosphatidylserine dihexadec-9-enoyl ⇌ CO2 + phosphatidylethanolamine dihexadec-9enoyl in the cytosol. Phosphatidylserine decarboxylase (n-C16:1) (EC 4.1.1.65), encoded by TRNA_RS37965.
- Glycerol-3-phosphate + CDP-1,2-dihexadec-9-enoylglycerol ⇌ CMP + Phosphatidylglycerophosphate dihexadec-9-enoyl in the cytosol. Phosphatidylglycerol synthase (n-C16:1) (EC 2.7.8.5), encoded by TRNA_RS30990.
- ATP + 1,2-Diacyl-sn-glycerol dihexadec-9-enoyl ⇌ ADP + 1,2-dihexadec-9-enoyl-sn-glycerol 3-phosphate in the cytosol. diacylglycerol kinase (n-C16:1) (EC 2.7.1.107), encoded by TRNA_RS34980.
- H2O + 1-hexadec-9-enoyl-sn-glycerol 3-phosphate ⇌ 2 H+ + Glycerol-3-phosphate + hexadecenoate in the cytosol. Lysophospholipase L1 (2-acylglycerophosphotidate, n-C16:1) (periplasm) (EC 3.1.1.5), encoded by TRNA_RS37275.
- 2 H+ + Glycerol-3-phosphate + Palmitoyl-ACP → ACP + 1-hexadecanoyl-sn-glycerol 3-phosphate in the cytosol. glycerol-3-phosphate acyltransferase (C16:0) (EC 2.3.1.15), encoded by TRNA_RS30460 and TRNA_RS31680.
- H+ + Palmitoyl-ACP + 1-hexadecanoyl-sn-glycerol 3-phosphate → ACP + 1,2-dihexadecanoyl-sn-glycerol 3-phosphate in the cytosol. 1-hexadecanoyl-sn-glycerol 3-phosphate O-acyltransferase (n-C16:0) (EC 2.3.1.51), encoded by TRNA_RS26580.
- ATP + 1,2-Diacyl-sn-glycerol dihexadecanoyl ⇌ ADP + 1,2-dihexadecanoyl-sn-glycerol 3-phosphate in the cytosol. diacylglycerol kinase (n-C16:0) (EC 2.7.1.107), encoded by TRNA_RS34980.
- CTP + 1,2-dihexadecanoyl-sn-glycerol 3-phosphate ⇌ PPi + H+ + CDP-1,2-dihexadecanoylglycerol in the cytosol. CDP-diacylglycerol synthetase (n-C16:0) (EC 2.7.7.41), encoded by TRNA_RS30785.
- L-Serine + CDP-1,2-dihexadecanoylglycerol → CMP + 2 H+ + phosphatidylserine dihexadecanoyl in the cytosol. Phosphatidylserine syntase (n-C16:0) (EC 2.7.8.8), encoded by TRNA_RS37955.
- 2 H+ + phosphatidylserine dihexadecanoyl ⇌ CO2 + phosphatidylethanolamine dihexadecanoyl in the cytosol. Phosphatidylserine decarboxylase (n-C16:0) (EC 4.1.1.65), encoded by TRNA_RS37965.
- H2O + 1-Acyl-sn-glycero-3-phosphoglycerol hexadec-9-enoyl ⇌ H+ + Glycerophosphoglycerol + hexadecenoate in the cytosol. Lysophospholipase L1 (2-acylglycerophosphoglycerol, n-C16:1) (periplasm) (EC 3.1.1.5), encoded by TRNA_RS37275.
- H2O + Glycerophosphoglycerol → H+ + Glycerol-3-phosphate + Glycerol in the cytosol. Glycerophosphodiester phosphodiesterase (Glycerophosphoglycerol) (EC 3.1.4.46), encoded by (TRNA_RS29300 and TRNA_RS34320 and TRNA_RS26640) or (TRNA_RS41940 and TRNA_RS42425).
- H2O + 2-Acyl-sn-glycero-3-phosphoglycerol dodecanoyl ⇌ H+ + ddca + Glycerophosphoglycerol in the cytosol. Lysophospholipase L2 (2-acylglycerophosphoglycerol, n-C12:0) (EC 3.1.1.5), encoded by TRNA_RS37275.
- H2O + 1-Acyl-sn-glycero-3-phosphoethanolamine dodecanoyl ⇌ H+ + Glycerophosphoethanolamine + ddca in the cytosol. Lysophospholipase L1 (2-acylglycerophosphoethanolamine, n-C12:0) (periplasm) (EC 3.1.1.5), encoded by TRNA_RS37275.
- H2O + 2-Acyl-sn-glycero-3-phosphoethanolamine octadec-11-enoyl ⇌ H+ + Glycerophosphoethanolamine + octadecenoate in the cytosol. Lysophospholipase L2 (2-acylglycerophosphoethanolamine, n-C18:1) (EC 3.1.1.5), encoded by TRNA_RS37275.
- H2O + 2-Acyl-sn-glycero-3-phosphoethanolamine tetradecanoyl ⇌ H+ + Glycerophosphoethanolamine + Myristic acid in the cytosol. Lysophospholipase L2 (2-acylglycerophosphoethanolamine, n-C14:0) (EC 3.1.1.5), encoded by TRNA_RS37275.
- H2O + 2-Acyl-sn-glycero-3-phosphoethanolamine (n-C18:0) ⇌ H+ + Glycerophosphoethanolamine + ocdca in the cytosol. Lysophospholipase L2 (2-acylglycerophosphoethanolamine, n-C18:0) (EC 3.1.1.5), encoded by TRNA_RS37275.
- H2O + 1-Acyl-sn-glycero-3-phosphoethanolamine tetradecanoyl ⇌ H+ + Glycerophosphoethanolamine + Myristic acid in the cytosol. Lysophospholipase L1 (2-acylglycerophosphoethanolamine, n-C14:0) (periplasm) (EC 3.1.1.5), encoded by TRNA_RS37275.
- H2O + Glycerophosphoethanolamine → H+ + Glycerol-3-phosphate + Aminoethanol in the cytosol. sn-Glycero-3-phosphoethanolamine glycerophosphohydrolase (EC 3.1.4.2, 3.1.4.46), encoded by (TRNA_RS34320 and TRNA_RS29300 and TRNA_RS26640) or (TRNA_RS41940 and TRNA_RS42425).
- H2O + 1-Acyl-sn-glycero-3-phosphoethanolamine hexadecanoyl ⇌ H+ + Palmitate + Glycerophosphoethanolamine in the cytosol. Lysophospholipase L1 (2-acylglycerophosphoethanolamine, n-C16:0) (periplasm) (EC 3.1.1.5), encoded by TRNA_RS37275.
- H2O + 1-Acyl-sn-glycero-3-phosphoglycerol hexadecanoyl ⇌ H+ + Palmitate + Glycerophosphoglycerol in the cytosol. Lysophospholipase L1 (2-acylglycerophosphoglycerol, n-C16:0) (periplasm) (EC 3.1.1.5), encoded by TRNA_RS37275.
- H2O + 2-Acyl-sn-glycero-3-phosphoglycerol hexadecanoyl ⇌ H+ + Palmitate + Glycerophosphoglycerol in the cytosol. Lysophospholipase L2 (2-acylglycerophosphoglycerol, n-C16:0) (EC 3.1.1.5), encoded by TRNA_RS37275.
- H2O + 1-Acyl-sn-glycero-3-phosphoglycerol octadecanoyl ⇌ H+ + ocdca + Glycerophosphoglycerol in the cytosol. Lysophospholipase L1 (2-acylglycerophosphoglycerol, n-C18:0) (periplasm) (EC 3.1.1.5), encoded by TRNA_RS37275.
- H2O + 2-Acyl-sn-glycero-3-phosphoglycerol octadecanoyl ⇌ H+ + ocdca + Glycerophosphoglycerol in the cytosol. Lysophospholipase L2 (2-acylglycerophosphoglycerol, n-C18:0) (EC 3.1.1.5), encoded by TRNA_RS37275.
- H2O + 1-Acyl-sn-glycero-3-phosphoglycerol tetradec-7-enoyl ⇌ H+ + Glycerophosphoglycerol + tetradecenoate in the cytosol. Lysophospholipase L1 (2-acylglycerophosphoglycerol, n-C14:1) (periplasm) (EC 3.1.1.5), encoded by TRNA_RS37275.
- H2O + 2-Acyl-sn-glycero-3-phosphoglycerol tetradecanoyl ⇌ H+ + Glycerophosphoglycerol + Myristic acid in the cytosol. Lysophospholipase L2 (2-acylglycerophosphoglycerol, n-C14:0) (EC 3.1.1.5), encoded by TRNA_RS37275.
- H2O + 2-Acyl-sn-glycero-3-phosphoglycerol octadec-11-enoyl ⇌ H+ + Glycerophosphoglycerol + octadecenoate in the cytosol. Lysophospholipase L2 (2-acylglycerophosphoglycerol, n-C18:1) (EC 3.1.1.5), encoded by TRNA_RS37275.
- H2O + 1-Acyl-sn-glycero-3-phosphoglycerol dodecanoyl ⇌ H+ + ddca + Glycerophosphoglycerol in the cytosol. Lysophospholipase L1 (2-acylglycerophosphoglycerol, n-C12:0) (periplasm) (EC 3.1.1.5), encoded by TRNA_RS37275.
- H2O + 1-Acyl-sn-glycero-3-phosphoglycerol tetradecanoyl ⇌ H+ + Glycerophosphoglycerol + Myristic acid in the cytosol. Lysophospholipase L1 (2-acylglycerophosphoglycerol, n-C14:0) (periplasm) (EC 3.1.1.5), encoded by TRNA_RS37275.
- H2O + 1-Acyl-sn-glycero-3-phosphoglycerol octadec-11-enoyl ⇌ H+ + Glycerophosphoglycerol + octadecenoate in the cytosol. Lysophospholipase L1 (2-acylglycerophosphoglycerol, n-C18:1) (periplasm) (EC 3.1.1.5), encoded by TRNA_RS37275.
- H2O + 2-Acyl-sn-glycero-3-phosphoglycerol hexadec-9-enoyl ⇌ H+ + Glycerophosphoglycerol + hexadecenoate in the cytosol. Lysophospholipase L2 (2-acylglycerophosphoglycerol, n-C16:1) (EC 3.1.1.5), encoded by TRNA_RS37275.
- H2O + 2-Acyl-sn-glycero-3-phosphoethanolamine hexadec-9-enoyl ⇌ H+ + Glycerophosphoethanolamine + hexadecenoate in the cytosol. Lysophospholipase L2 (2-acylglycerophosphoethanolamine, n-C16:1) (EC 3.1.1.5), encoded by TRNA_RS37275.
- H2O + 1-Acyl-sn-glycero-3-phosphoethanolamine tetradec-7-enoyl ⇌ H+ + Glycerophosphoethanolamine + tetradecenoate in the cytosol. Lysophospholipase L1 (2-acylglycerophosphoethanolamine, n-C14:1) (periplasm) (EC 3.1.1.5), encoded by TRNA_RS37275.
- H+ + Tetradecenoyl-ACP + 1-tetradec-7-enoyl-sn-glycerol 3-phosphate → ACP + 1,2-ditetradec-7-enoyl-sn-glycerol 3-phosphate in the cytosol. 1-tetradec-7-enoyl-sn-glycerol 3-phosphate O-acyltransferase (n-C14:1) (EC 2.3.1.51), encoded by TRNA_RS26580.
- ATP + 1,2-Diacyl-sn-glycerol ditetradec-7-enoyl ⇌ ADP + 1,2-ditetradec-7-enoyl-sn-glycerol 3-phosphate in the cytosol. diacylglycerol kinase (n-C14:1) (EC 2.7.1.107), encoded by TRNA_RS34980.
- CTP + 1,2-ditetradec-7-enoyl-sn-glycerol 3-phosphate ⇌ PPi + H+ + CDP-1,2-ditetradec-7-enoylglycerol in the cytosol. CDP-diacylglycerol synthetase (n-C14:1) (EC 2.7.7.41), encoded by TRNA_RS30785.
- L-Serine + CDP-1,2-ditetradec-7-enoylglycerol → CMP + 2 H+ + phosphatidylserine ditetradec-7-enoyl in the cytosol. Phosphatidylserine syntase (n-C14:1) (EC 2.7.8.8), encoded by TRNA_RS37955.
- 2 H+ + phosphatidylserine ditetradec-7-enoyl ⇌ CO2 + phosphatidylethanolamine ditetradec-7-enoyl in the cytosol. Phosphatidylserine decarboxylase (n-C14:1) (EC 4.1.1.65), encoded by TRNA_RS37965.
- 2 H+ + Octadecanoyl-ACP + 1-octadecanoyl-sn-glycerol 3-phosphate → ACP + 1,2-dioctadecanoyl-sn-glycerol 3-phosphate in the cytosol. 1-octadecanoyl-sn-glycerol 3-phosphate O-acyltransferase (n-C18:0) (EC 2.3.1.51), encoded by TRNA_RS26580.
- CTP + 1,2-dioctadecanoyl-sn-glycerol 3-phosphate ⇌ PPi + H+ + CDP-1,2-dioctadecanoylglycerol in the cytosol. CDP-diacylglycerol synthetase (n-C18:0) (EC 2.7.7.41), encoded by TRNA_RS30785.
- L-Serine + CDP-1,2-dioctadecanoylglycerol → CMP + 2 H+ + phosphatidylserine dioctadecanoyl in the cytosol. Phosphatidylserine syntase (n-C18:0) (EC 2.7.8.8), encoded by TRNA_RS37955.
- 2 H+ + phosphatidylserine dioctadecanoyl ⇌ CO2 + phosphatidylethanolamine dioctadecanoyl in the cytosol. Phosphatidylserine decarboxylase (n-C18:0) (EC 4.1.1.65), encoded by TRNA_RS37965.
- ATP + 1,2-Diacyl-sn-glycerol dioctadecanoyl ⇌ ADP + 1,2-dioctadecanoyl-sn-glycerol 3-phosphate in the cytosol. diacylglycerol kinase (n-C18:0) (EC 2.7.1.107), encoded by TRNA_RS34980.
- H2O + Glycerophosphocholine → H+ + Glycerol-3-phosphate + Choline in the cytosol. sn-Glycero-3-phosphocholine glycerophosphohydrolase (EC 3.1.4.2, 3.1.4.46), encoded by (TRNA_RS34320 and TRNA_RS29300 and TRNA_RS26640) or (TRNA_RS41940 and TRNA_RS42425).
- H2O + 2-Acyl-sn-glycero-3-phosphoglycerol tetradec-7-enoyl → H+ + Glycerophosphoglycerol + tetradecenoate in the cytosol. Lysophospholipase L2 (2-acylglycerophosphoglycerol, n-C14:1) (EC 3.1.1.5), encoded by TRNA_RS37275.
- H2O + 2-Acyl-sn-glycero-3-phosphoethanolamine tetradec-7-enoyl → H+ + Glycerophosphoethanolamine + tetradecenoate in the cytosol. Lysophospholipase L2 (2-acylglycerophosphoethanolamine, n-C14:1) (EC 3.1.1.5), encoded by TRNA_RS37275.
- H2O + H+ + L-2-Lysophosphatidylethanolamine → Glycerophosphoethanolamine + ocdca in the cytosol. Lysophospholipase L1 (2-acylglycerophosphoethanolamine, n-C18:0) (periplasm) (EC 3.1.1.5), encoded by TRNA_RS37275.
- H2O + 2-tetradec-7-enoyl-sn-glycerol 3-phosphate → 2 H+ + Glycerol-3-phosphate + tetradecenoate in the cytosol. Lysophospholipase L2 (2-acylglycerophosphotidate, n-C14:1) (EC 3.1.1.5), encoded by TRNA_RS37275.

Genes: TRNA_RS37275, TRNA_RS26580, TRNA_RS34980, TRNA_RS30785, TRNA_RS37955, TRNA_RS29300, TRNA_RS34320, TRNA_RS26640, TRNA_RS41940, TRNA_RS42425, TRNA_RS37965, TRNA_RS33515, TRNA_RS30460, TRNA_RS31680, TRNA_RS30990, TRNA_RS26445, TRNA_RS40280